Cardiolipin Biosynthesis CL(10:0/14:0/a-17:0/a-25:0) (SMP0177639)

Organism: Homo sapiens
Category: Metabolic

Description:
Cardiolipin (CL) is an important component of the inner mitochondrial membrane where it constitutes about 20% of the total lipid composition. It is essential for the optimal function of numerous enzymes that are involved in mitochondrial energy metabolism (Wikipedia). Cardiolipin biosynthesis occurs mainly in the mitochondria, but there also exists an alternative synthesis route for CDP-diacylglycerol that takes place in the endoplasmic reticulum. This second route may supplement this pathway. All membrane-localized enzymes are coloured dark green in the image. First, dihydroxyacetone phosphate (or glycerone phosphate) from glycolysis is used by the cytosolic enzyme glycerol-3-phosphate dehydrogenase [NAD(+)] to synthesize sn-glycerol 3-phosphate. Second, the mitochondrial outer membrane enzyme glycerol-3-phosphate acyltransferase esterifies an acyl-group to the sn-1 position of sn-glycerol 3-phosphate to form 1-acyl-sn-glycerol 3-phosphate (lysophosphatidic acid or LPA). Third, the enzyme 1-acyl-sn-glycerol-3-phosphate acyltransferase converts LPA into phosphatidic acid (PA or 1,2-diacyl-sn-glycerol 3-phosphate) by esterifying an acyl-group to the sn-2 position of the glycerol backbone. PA is then transferred to the inner mitochondrial membrane to continue cardiolipin synthesis. Fourth, magnesium-dependent phosphatidate cytidylyltransferase catalyzes the conversion of PA into CDP-diacylglycerol. Fifth, CDP-diacylglycerol--glycerol-3-phosphate 3-phosphatidyltransferase synthesizes phosphatidylglycerophosphate (PGP). Sixth, phosphatidylglycerophosphatase and protein-tyrosine phosphatase dephosphorylates PGP to form phosphatidylglycerol (PG). Last, cardiolipin synthase catalyzes the synthesis of cardiolipin by transferring a phosphatidyl group from a second CDP-diacylglycerol to PG. It requires a divalent metal cation cofactor.

Reactions among these elements:
1. Dihydroxyacetone phosphate + NADH => Glycerol 3-phosphate + NAD; catalysed by Glycerol-3-phosphate dehydrogenase [NAD(+)], cytoplasmic (GPD1)
2. Decanoyl-CoA + Glycerol 3-phosphate => Coenzyme A + LysoPA(10:0/0:0); catalysed by Glycerol-3-phosphate acyltransferase (GPAM), glycerol-3-phosphate acyltransferase
3. LysoPA(10:0/0:0) + Tetradecanoyl-CoA  => Coenzyme A + PA(10:0/14:0); catalysed by 1-Acyl-sn-glycerol-3-phosphate acyltransferase epsilon

Proteins:
Glycerol-3-phosphate dehydrogenase [NAD(+)], cytoplasmic (GPD1, P21695); 1-Acyl-sn-glycerol-3-phosphate acyltransferase epsilon (AGPAT5, Q9NUQ2); Phosphatidate cytidylyltransferase 2 (CDS2, O95674); CDP-diacylglycerol--glycerol-3-phosphate 3-phosphatidyltransferase, mitochondrial (PGS1, Q32NB8); Phosphatidylglycerophosphatase and protein-tyrosine phosphatase 1 (PTPMT1, Q8WUK0); Cardiolipin synthase (CRLS1, Q9UJA2); Glycerol-3-phosphate acyltransferase

Genes in the diagram:
GPAM

Metabolites:
CDP-DG(10:0/14:0); CDP-DG(a-17:0/a-25:0); Coenzyme A; Cytidine monophosphate; Cytidine triphosphate; Decanoyl-CoA; Dihydroxyacetone phosphate; Glycerol 3-phosphate; Hydrogen Ion; LysoPA(10:0/0:0); NAD; NADH; PA(10:0/14:0); PG(16:0/16:0); PGP(10:0/14:0); Phosphate; Pyrophosphate; Tetradecanoyl-CoA ; Water

References:
PMID 16678169, PMID 21173190, PMID 22409430, PMID 18238778, PMID 16460752, PMID 24549054, PMID 7772607, PMID 14702039, PMID 17974005